De Novo Triacylglycerol Biosynthesis TG(15:0/16:1(9Z)/22:5(4Z,7Z,10Z,13Z,16Z)) (SMP0073566, PW074582)

Organism: Bos taurus
Category: Metabolic

Summary
A triglyceride (TG, triacylglycerol, TAG, or triacylglyceride) is an ester derived from glycerol and three fatty acids. Triglycerides are the main constituents of body fat in humans and other animals, as well as vegetable fat. They are also present in the blood to enable the bidirectional transference of adipose fat and blood glucose from the liver, and are a major component of human skin oils (Wikipedia). De novo biosynthesis of triglycerides is also known as the phosphatidic acid pathway, and it is mainly associated with the liver and adipose tissue. All membrane-localized enzymes are coloured dark green in the image. First, dihydroxyacetone phosphate (or glycerone phosphate) from glycolysis is used by the cytosolic enzyme glycerol-3-phosphate dehydrogenase [NAD(+)] to synthesize sn-glycerol 3-phosphate. Second, the mitochondrial outer membrane enzyme glycerol-3-phosphate acyltransferase esterifies an acyl-group to the sn-1 position of sn-glycerol 3-phosphate to form 1-acyl-sn-glycerol 3-phosphate (lysophosphatidic acid or LPA). The next three steps are localized to the endoplasmic reticulum membrane. The enzyme 1-acyl-sn-glycerol-3-phosphate acyltransferase converts LPA into phosphatidic acid (1,2-diacyl-sn-glycerol 3-phosphate) by esterifying an acyl-group to the sn-2 position of the glycerol backbone. Next, magnesium-dependent phosphatidate phosphatase catalyzes the conversion of phosphatidic acid into diacylglycerol. Last, the enzyme diacylglycerol O-acyltransferase synthesizes triacylglycerol from diacylglycerol and a fatty acyl-CoA.

Reactions and transport
1. NADH + Dihydroxyacetone phosphate + Hydrogen Ion => NAD + Glycerol 3-phosphate; catalyst: Glycerol-3-phosphate dehydrogenase [NAD(+)], cytoplasmic (GPD1)
2. Pentadecanoyl-CoA + Glycerol 3-phosphate => Coenzyme A + LPA(15:0/0:0); catalyst: Dihydroxyacetone phosphate acyltransferase (GNPAT)
3. Transport: LPA(15:0/0:0) [Mitochondrial Outer Membrane] => LPA(15:0/0:0) [Endoplasmic Reticulum Membrane]
4. LPA(15:0/0:0) + Palmitoleyl-CoA => Coenzyme A + PA(15:0/16:1(9Z)); catalyst: 1-acyl-sn-glycerol-3-phosphate acyltransferase alpha (AGPAT1)
5. Water + PA(15:0/16:1(9Z)) => DG(15:0/16:1(9Z)/0:0) + Phosphate; catalyst: Lipin 1 (LPIN1)
6. Osbondoyl-CoA + DG(15:0/16:1(9Z)/0:0) => Coenzyme A + TG(15:0/16:1(9Z)/22:5(4Z,7Z,10Z,13Z,16Z)); catalyst: Diacylglycerol O-acyltransferase 1 (DGAT1)

Linked pathways
Glycolysis via Dihydroxyacetone phosphate

Proteins
Glycerol-3-phosphate dehydrogenase [NAD(+)], cytoplasmic (GPD1, Q5EA88); Dihydroxyacetone phosphate acyltransferase (GNPAT, A4IF87); Lipin 1 (LPIN1, E1BPE8); Diacylglycerol O-acyltransferase 1 (DGAT1, Q8MK44); 1-acyl-sn-glycerol-3-phosphate acyltransferase alpha (AGPAT1, Q95JH2)

Metabolites
Coenzyme A; DG(15:0/16:1(9Z)/0:0); Dihydroxyacetone phosphate; Glycerol 3-phosphate; Hydrogen Ion; LPA(15:0/0:0); NAD; NADH; Osbondoyl-CoA; PA(15:0/16:1(9Z)); Palmitoleyl-CoA; Pentadecanoyl-CoA; Phosphate; TG(15:0/16:1(9Z)/22:5(4Z,7Z,10Z,13Z,16Z)); Water